Lactobacillus sakei strain RI-517 (Tjmoutinho/Lactobacillus): Porphyrin and chlorophyll metabolism
Organism: Latilactobacillus sakei
17 reactions and 4 genes.
The model file names no subsystems; reactions are grouped by the subsystem or pathway that their identifiers have in BiGG, VMH, KEGG or MetaCyc, so a group may be only a fragment of its pathway.

1. Coproporphyrinogen:oxygen oxidoreductase(decarboxylating), EC 1.3.3.3
   O2 + 2 H+ + CoproporphyrinogenIII <=> 2 H2O + 2 CO2 + ProtoporphyrinogenIX  (cytosol)
   Genes: 1599__SBML_DOTDSBML_DOT__peg_._1828

2. cobyrinate:L-glutamine amido-ligase (ADP-forming), EC 6.3.5.11
   2 H2O + 2 ATP + 2 L-Glutamine + Cobyrinate <=> 2 ADP + 2 Phosphate + 2 L-Glutamate + 2 H+ + Cob(II)yrinate diamide  (cytosol)
   Genes: 1599__SBML_DOTDSBML_DOT__peg_._1700

3. L-Glutamate:tRNA(Glu) ligase (AMP-forming), EC 6.1.1.17, 6.1.1.24
   ATP + L-Glutamate + tRNA-Glu => PPi + AMP + H+ + L-Glutamyl-tRNA-Glu  (cytosol)
   Genes: 1599__SBML_DOTDSBML_DOT__peg_._1914

4. Uroporphyrinogen-III carboxy-lyase, EC 4.1.1.37
   4 CO2 + CoproporphyrinogenIII => 4 H+ + UroporphyrinogenIII  (cytosol)

5. S-Adenosyl-L-methionine:uroporphyrin-III C-methyltransferase, EC 2.1.1.107
   2 S-Adenosyl-L-methionine + UroporphyrinogenIII => 2 S-Adenosyl-homocysteine + H+ + Precorrin 2  (cytosol)

6. S-Adenosyl-L-methionine:uroporphyrin-III C-methyltransferase, EC 1.3.1.76
   NAD + Precorrin 2 => NADH + 2 H+ + Sirohydrochlorin  (cytosol)

7. S-Adenosyl-L-methionine:uroporphyrin-III C-methyltransferase, EC 4.99.1.4
   Sirohydrochlorin + Fe2+ => 2 H+ + Siroheme  (cytosol)

8. ATP:cobinamide Cobeta-adenosyltransferase, EC 2.5.1.17
   ATP + H+ + Cobinamide => Triphosphate + Adenosyl cobinamide  (cytosol)

9. Adenosyl cobinamide kinase, EC 2.7.1.156
   ATP + Adenosyl cobinamide <=> ADP + H+ + Adenosyl cobinamide phosphate  (cytosol)
   Genes: 1599__SBML_DOTDSBML_DOT__peg_._1539

10. rxn04413, EC 2.7.1.156
   GTP + Adenosyl cobinamide <=> GDP + H+ + Adenosyl cobinamide phosphate  (cytosol)
   Genes: 1599__SBML_DOTDSBML_DOT__peg_._1539

11. Adenosyl cobinamide phosphate guanyltransferase, EC 2.7.7.62
   GTP + Adenosyl cobinamide phosphate => PPi + H+ + Adenosylcobinamide-GDP  (cytosol)

12. Adenosylcobalamin 5'-phosphate synthase, EC 2.7.8.26
   alpha-Ribazole + Adenosylcobinamide-GDP => H+ + GMP + Calomide  (cytosol)

13. Nicotinate-nucleotide:dimethylbenzimidazole phospho-D-ribosyltransferase, EC 2.4.2.21
   Nicotinate ribonucleotide + Dimethylbenzimidazole => H+ + Niacin + alpha-Ribazole 5'-phosphate  (cytosol)

14. alpha-ribazole 5-phosphate phosphatase, EC 3.1.3.73
   H2O + alpha-Ribazole 5'-phosphate => Phosphate + alpha-Ribazole  (cytosol)

15. protoheme ferro-lyase (protoporphyrin-forming), EC 4.99.1.1
   Heme + 2 H+ => Protoporphyrin + Fe2+  (cytosol)

16. Protoporphyrinogen-IX:oxygen oxidoreductase, EC 1.3.3.4
   6 H2O + 2 Protoporphyrin => 3 O2 + 2 ProtoporphyrinogenIX  (cytosol)

17. Fe(II):oxygen oxidoreductase, EC 1.16.3.1
   2 H2O + 4 fe3 => O2 + 4 H+ + 4 Fe2+  (cytosol)

Genes: 1599__SBML_DOTDSBML_DOT__peg_._1914, 1599__SBML_DOTDSBML_DOT__peg_._1539, 1599__SBML_DOTDSBML_DOT__peg_._1828, 1599__SBML_DOTDSBML_DOT__peg_._1700